Pathway: Microbial metabolism in diverse environments - Kosakonia sp. SMBL-WEM22 (part 2 of 2)
KEGG pathway kob01120
Organism: Kosakonia sp. SMBL-WEM22 (Prokaryotes > Bacteria > Enterobacteria > Kosakonia)
The steps and any description are KEGG's general ones. This genome's genes are matched to them by orthology.

Further reactions
  L-Glutamyl-tRNA(Glu) <=> (S)-4-Amino-5-oxopentanoate. L-Glutamyl-tRNA(Glu) + NADPH + H+ <=> (S)-4-Amino-5-oxopentanoate + tRNA(Glu) + NADP+ (R04109, EC 1.2.1.70). Catalysed by glutamyl-tRNA reductase: hemA (HF650_12515).
  (S)-4-Amino-5-oxopentanoate <=> 5-Aminolevulinate. 5-Aminolevulinate <=> (S)-4-Amino-5-oxopentanoate (R02272, EC 5.4.3.8). Catalysed by glutamate-1-semialdehyde 2,1-aminomutase: hemL (HF650_04520).
  5-Aminolevulinate <=> Porphobilinogen. 2 5-Aminolevulinate <=> Porphobilinogen + 2 H2O (R00036, EC 4.2.1.24). Catalysed by porphobilinogen synthase: hemB (HF650_05285).
  Porphobilinogen <=> Hydroxymethylbilane. 4 Porphobilinogen + H2O <=> Hydroxymethylbilane + 4 Ammonia (R00084, EC 2.5.1.61). Catalysed by hydroxymethylbilane synthase: hemC (HF650_23365).
  Hydroxymethylbilane <=> Uroporphyrinogen III. Hydroxymethylbilane <=> Uroporphyrinogen III + H2O (R03165, EC 4.2.1.75). Catalysed by uroporphyrinogen-III synthase: hemD (HF650_23370).
  Uroporphyrinogen III <=> Precorrin 2. 2 S-Adenosyl-L-methionine + Uroporphyrinogen III <=> 2 S-Adenosyl-L-homocysteine + Precorrin 2 (R03194, EC 2.1.1.107). Catalysed by uroporphyrin-III C-methyltransferase / precorrin-2 dehydrogenase / sirohydrochlorin ferrochelatase: cobA (HF650_19370), cobA (HF650_21965); uroporphyrin-III C-methyltransferase: hemX (HF650_23375).
  Precorrin 2 <=> Sirohydrochlorin. Precorrin 2 + NAD+ <=> Sirohydrochlorin + NADH + H+ (R03947, EC 1.3.1.76). Catalysed by uroporphyrin-III C-methyltransferase / precorrin-2 dehydrogenase / sirohydrochlorin ferrochelatase: cobA.
  Isocitrate <=> Glyoxylate. Isocitrate <=> Succinate + Glyoxylate (R00479, EC 4.1.3.1). Catalysed by isocitrate/methylisocitrate lyase: aceA.
  3-Phospho-D-glycerate <=> 3-Phosphonooxypyruvate. 3-Phospho-D-glycerate + NAD+ <=> 3-Phosphonooxypyruvate + NADH + H+ (R01513, EC 1.1.1.95). Catalysed by D-3-phosphoglycerate dehydrogenase / 2-oxoglutarate reductase: serA (HF650_19980).
  Glycerone phosphate <=> Methylglyoxal. Glycerone phosphate <=> Methylglyoxal + Orthophosphate (R01016, EC 4.2.3.3). Catalysed by methylglyoxal synthase: mgsA (HF650_08775).
  D-Fructose 6-phosphate <=> D-Erythrose 4-phosphate. D-Fructose 6-phosphate + Orthophosphate <=> Acetyl phosphate + D-Erythrose 4-phosphate + H2O (R00761, EC 4.1.2.22). Catalysed by xylulose-5-phosphate/fructose-6-phosphate phosphoketolase: HF650_12700.
  D-Ribose 5-phosphate <=> 5-Phospho-alpha-D-ribose 1-diphosphate. ATP + D-Ribose 5-phosphate <=> AMP + 5-Phospho-alpha-D-ribose 1-diphosphate (R01049, EC 2.7.6.1). Catalysed by ribose-phosphate pyrophosphokinase: prs (HF650_12530), HF650_21885.
  L-Serine <=> O-Acetyl-L-serine. L-Serine + Acetyl-CoA <=> O-Acetyl-L-serine + CoA (R00586, EC 2.3.1.30). Catalysed by serine O-acetyltransferase: cysE (HF650_00725).
  Hydrogen sulfide + O-Acetyl-L-serine <=> Acetate + L-Cysteine. O-Acetyl-L-serine + Hydrogen sulfide <=> L-Cysteine + Acetate (R00897, EC 2.5.1.47). Catalysed by cysteine synthase: HF650_05765, cysK (HF650_17115).
  L-Serine <=> 5,10-Methylenetetrahydromethanopterin. L-Serine + 5,6,7,8-Tetrahydromethanopterin <=> 5,10-Methylenetetrahydromethanopterin + Glycine + H2O (R09099, EC 2.1.2.1). Catalysed by glycine hydroxymethyltransferase: glyA.
  2-Phospho-D-glycerate <=> 3-Phospho-D-glycerate (R01518, EC 5.4.2.11, 5.4.2.12). Catalysed by 2,3-bisphosphoglycerate-dependent phosphoglycerate mutase: gpmA (HF650_07455); 2,3-bisphosphoglycerate-independent phosphoglycerate mutase: gpmM (HF650_00700); 2,3-bisphosphoglycerate-dependent phosphoglycerate mutase: gpmB (HF650_03840).
  alpha-D-Glucose 6-phosphate <=> beta-D-Fructose 6-phosphate (R02740, EC 5.3.1.9). Catalysed by glucose-6-phosphate isomerase: pgi.
  4-Hydroxybenzoate <=> Phenol. 4-Hydroxybenzoate <=> Phenol + CO2 (R01238, EC 4.1.1.61). Catalysed by flavin prenyltransferase: HF650_16305.
  Formate <=> CO2. Formate + NAD+ <=> H+ + CO2 + NADH (R00519, EC 1.17.1.9). Catalysed by formate dehydrogenase major subunit: fdhF (HF650_12800), fdnG (HF650_23935); formate dehydrogenase iron-sulfur subunit: fdxH (HF650_23940); formate dehydrogenase subunit gamma: fdoI (HF650_23945).
  S-(Hydroxymethyl)glutathione <=> S-Formylglutathione. S-(Hydroxymethyl)glutathione + NAD+ <=> S-Formylglutathione + NADH + H+ (R06983, EC 1.1.1.284). Catalysed by S-(hydroxymethyl)glutathione dehydrogenase / alcohol dehydrogenase: HF650_11885.
  S-Formylglutathione <=> Formate. S-Formylglutathione + H2O <=> Formate + Glutathione (R00527, EC 3.1.2.12). Catalysed by S-formylglutathione hydrolase: fghA (HF650_15780).
  D-Gluconic acid <=> 6-Phospho-D-gluconate. ATP + D-Gluconic acid <=> ADP + 6-Phospho-D-gluconate (R01737, EC 2.7.1.12). Catalysed by gluconokinase: gntK (HF650_22165).
  D-Gluconic acid <=> 2-Keto-D-gluconic acid. D-Gluconic acid + NADP+ <=> 2-Keto-D-gluconic acid + NADPH + H+ (R01739, EC 1.1.1.215). Catalysed by glyoxylate/hydroxypyruvate/2-ketogluconate reductase: ghrB.
  2-Dehydro-3-deoxy-D-gluconate <=> (4S)-4,6-Dihydroxy-2,5-dioxohexanoate. 2-Dehydro-3-deoxy-D-gluconate + NAD+ <=> (4S)-4,6-Dihydroxy-2,5-dioxohexanoate + NADH + H+ (R01542, EC 1.1.1.127). Catalysed by 2-dehydro-3-deoxy-D-gluconate 5-dehydrogenase: kduD (HF650_10215), kduD (HF650_19600).
  L-Aspartate 4-semialdehyde <=> (2S,4S)-4-Hydroxy-2,3,4,5-tetrahydrodipicolinate. L-Aspartate 4-semialdehyde + Pyruvate <=> (2S,4S)-4-Hydroxy-2,3,4,5-tetrahydrodipicolinate + H2O (R10147, EC 4.3.3.7). Catalysed by 4-hydroxy-tetrahydrodipicolinate synthase: HF650_00275, dapA (HF650_17275).
  3-Hydroxypimeloyl-CoA <=> 3-Oxopimeloyl-CoA. 3-Hydroxypimeloyl-CoA + NAD+ <=> 3-Oxopimeloyl-CoA + NADH + H+ (R05305, EC 1.1.1.35). Catalysed by 3-hydroxyacyl-CoA dehydrogenase / enoyl-CoA hydratase / 3-hydroxybutyryl-CoA epimerase: fadJ; 3-hydroxyacyl-CoA dehydrogenase / enoyl-CoA hydratase / 3-hydroxybutyryl-CoA epimerase / enoyl-CoA isomerase: fadB.
  3-Oxopimeloyl-CoA <=> Glutaryl-CoA. 3-Oxopimeloyl-CoA + CoA <=> Glutaryl-CoA + Acetyl-CoA (R05586, EC 2.3.1.16). Catalysed by acetyl-CoA acyltransferase: fadI, fadA.
  Xanthine <=> Urate. Xanthine + NAD+ + H2O <=> Urate + NADH + H+ (R02103, EC 1.17.1.4). Catalysed by xanthine dehydrogenase YagR molybdenum-binding subunit: HF650_05190; xanthine dehydrogenase YagS FAD-binding subunit: HF650_05195; xanthine dehydrogenase YagT iron-sulfur-binding subunit: paoA (HF650_05200).
  5-Hydroxyisourate <=> 5-Hydroxy-2-oxo-4-ureido-2,5-dihydro-1H-imidazole-5-carboxylate. 5-Hydroxyisourate + H2O <=> 5-Hydroxy-2-oxo-4-ureido-2,5-dihydro-1H-imidazole-5-carboxylate (R06601, EC 3.5.2.17). Catalysed by 5-hydroxyisourate hydrolase: hiuH (HF650_16730).
  (S)-Allantoin <=> Allantoate. (S)-Allantoin + H2O <=> Allantoate (R02425, EC 3.5.2.5). Catalysed by allantoinase: puuE (HF650_04845).
  Ammonia <=> L-Glutamine. ATP + L-Glutamate + Ammonia <=> ADP + Orthophosphate + L-Glutamine (R00253, EC 6.3.1.2). Catalysed by glutamine synthetase: glnA (HF650_23985).
  Allantoate <=> (S)-Ureidoglycine. Allantoate + H2O <=> (S)-Ureidoglycine + Ammonia + CO2 (R02423, EC 3.5.3.9). Catalysed by allantoate deiminase: hpxK (HF650_05030).
  (S)-Allantoin <=> (R)(-)-Allantoin (R03925, EC 5.1.99.3). Catalysed by allantoin racemase: HF650_04840.
  Dimethyl sulfide <=> Dimethyl sulfoxide. Dimethyl sulfide + Menaquinone + H2O <=> Dimethyl sulfoxide + Menaquinol (R09501, EC 1.8.5.3). Catalysed by anaerobic dimethyl sulfoxide reductase subunit B: dmsB (HF650_10905).
  3'-Phosphoadenylyl sulfate <=> Adenylyl sulfate. 3'-Phosphoadenylyl sulfate + H2O <=> Adenylyl sulfate + Orthophosphate (R00508, EC 3.1.3.7). Catalysed by 3'(2'), 5'-bisphosphate nucleotidase: cysQ (HF650_02865).
  O-Succinyl-L-homoserine + Hydrogen sulfide <=> L-Homocysteine + Succinate (R01288, EC 2.5.1.48). Catalysed by cystathionine gamma-synthase: metB (HF650_23695).
  Thiosulfate <=> Sulfite. Thiosulfate + Cyanide ion <=> Sulfite + Thiocyanate (R01931, EC 2.8.1.1). Catalysed by thiosulfate/3-mercaptopyruvate sulfurtransferase: sseA (HF650_17610); thiosulfate sulfurtransferase: glpE (HF650_22150).
  Carbamoyl phosphate <=> Ammonia + CO2. ATP + Ammonia + HCO3- <=> ADP + Carbamoyl phosphate + H2O (R00150, EC 2.7.2.2). Catalysed by carbamate kinase: arcC (HF650_16550).
  D-Glucose 1-phosphate <=> UDP-glucose. UTP + D-Glucose 1-phosphate <=> Diphosphate + UDP-glucose (R00289, EC 2.7.7.9). Catalysed by UTP--glucose-1-phosphate uridylyltransferase: galU (HF650_12365), galF (HF650_15275).
  UDP-glucose <=> UDP-glucuronate. UDP-glucose + H2O + 2 NAD+ <=> UDP-glucuronate + 2 NADH + 2 H+ (R00286, EC 1.1.1.22). Catalysed by UDPglucose 6-dehydrogenase: ugd (HF650_15215).
  O-Phospho-L-serine <=> L-Serine. O-Phospho-L-serine + H2O <=> L-Serine + Orthophosphate (R00582, EC 3.1.3.3). Catalysed by phosphoserine phosphatase: serB (HF650_03800).
  (R)-Lactate <=> Pyruvate. (R)-Lactate + NAD+ <=> Pyruvate + NADH + H+ (R00704, EC 1.1.1.28). Catalysed by D-lactate dehydrogenase (quinone): dld (HF650_15640); D-lactate dehydrogenase: HF650_11975.
  Ethanol <=> Acetaldehyde. Ethanol + NADP+ <=> Acetaldehyde + NADPH + H+ (R00746, EC 1.1.1.2). Catalysed by alcohol/geraniol dehydrogenase (NADP+): HF650_03135; alcohol dehydrogenase (NADP+): HF650_08205.
  Ethanol <=> Acetaldehyde. Ethanol + NAD+ <=> Acetaldehyde + NADH + H+ (R00754, EC 1.1.1.1). Catalysed by alcohol dehydrogenase: HF650_07950, fucO (HF650_23900); S-(hydroxymethyl)glutathione dehydrogenase / alcohol dehydrogenase: HF650_11885; acetaldehyde dehydrogenase / alcohol dehydrogenase: adhE; alcohol dehydrogenase, propanol-preferring: adhP (HF650_11320), adhP (HF650_12830).
  D-Fructose 1-phosphate <=> Glycerone phosphate. D-Fructose 1-phosphate <=> Glycerone phosphate + D-Glyceraldehyde (R02568, EC 4.1.2.13). Catalysed by fructose-bisphosphate aldolase, class II: HF650_01875, fbaA.
  D-Glucose 1-phosphate <=> alpha-D-Glucose. D-Glucose 1-phosphate + H2O <=> alpha-D-Glucose + Orthophosphate (R00947, EC 3.1.3.10). Catalysed by glucose-1-phosphatase: agp (HF650_08970); glucose-1-phosphatase: yihX (HF650_23975).
  alpha-D-Glucose <=> beta-D-Glucose (R01602, EC 5.1.3.3). Catalysed by aldose 1-epimerase: galM (HF650_07460).
  D-Glucono-1,5-lactone <=> D-Gluconic acid. D-Glucono-1,5-lactone + H2O <=> D-Gluconic acid (R01519, EC 3.1.1.17). Catalysed by gluconolactonase: HF650_00560.
  beta-D-Glucose <=> beta-D-Glucose 6-phosphate. ATP + beta-D-Glucose <=> ADP + beta-D-Glucose 6-phosphate (R01600, EC 2.7.1.2). Catalysed by glucokinase: glk (HF650_16930).
  alpha-D-Glucose <=> alpha-D-Glucose 6-phosphate. ATP + alpha-D-Glucose <=> ADP + alpha-D-Glucose 6-phosphate (R01786, EC 2.7.1.2). Catalysed by glucokinase: glk.
  D-Glucose 1-phosphate <=> alpha-D-Glucose 6-phosphate (R00959, EC 5.4.2.2). Catalysed by phosphoglucomutase: pgm (HF650_07230).
  Butanal <=> Butanoyl-CoA. Butanal + CoA + NAD+ <=> Butanoyl-CoA + NADH + H+ (R01172, EC 1.2.1.10). Catalysed by acetaldehyde dehydrogenase / alcohol dehydrogenase: adhE.
  Benzoyl phosphate <=> Benzoate. Benzoyl phosphate + H2O <=> Benzoate + Orthophosphate (R01421, EC 3.6.1.7). Catalysed by acylphosphatase: yccX (HF650_08795).
  D-Glucuronate <=> D-Fructuronate (R01482, EC 5.3.1.12). Catalysed by glucuronate isomerase: uxaC.
  Pyridoxine <=> Pyridoxal. Pyridoxine + NADP+ <=> Pyridoxal + NADPH + H+ (R01708, EC 1.1.1.65). Catalysed by pyridoxine 4-dehydrogenase: HF650_19040.
  Pyridoxamine <=> Pyridoxal. Pyridoxamine + H2O + Oxygen <=> Pyridoxal + Ammonia + Hydrogen peroxide (R01710, EC 1.4.3.5). Catalysed by pyridoxamine 5'-phosphate oxidase: pdxH (HF650_10595).
  Pyridoxine <=> Pyridoxal. Pyridoxine + Oxygen <=> Pyridoxal + Hydrogen peroxide (R01711, EC 1.4.3.5). Catalysed by pyridoxamine 5'-phosphate oxidase: pdxH.
  L-Homoserine <=> O-Phospho-L-homoserine. ATP + L-Homoserine <=> ADP + O-Phospho-L-homoserine (R01771, EC 2.7.1.39). Catalysed by homoserine kinase: thrB (HF650_03895).
  O-Phospho-L-homoserine <=> L-Threonine. O-Phospho-L-homoserine + H2O <=> L-Threonine + Orthophosphate (R01466, EC 4.2.3.1). Catalysed by threonine synthase: thrC (HF650_03900).
  L-Threonine <=> Glycine. L-Threonine <=> Glycine + Acetaldehyde (R00751, EC 4.1.2.48). Catalysed by threonine aldolase: ltaE (HF650_08375).
  L-Homoserine <=> L-Aspartate 4-semialdehyde. L-Homoserine + NAD+ <=> L-Aspartate 4-semialdehyde + NADH + H+ (R01773, EC 1.1.1.3). Catalysed by bifunctional aspartokinase / homoserine dehydrogenase 1: thrA; bifunctional aspartokinase / homoserine dehydrogenase 2: HF650_23690.
  L-Homoserine <=> L-Aspartate 4-semialdehyde. L-Homoserine + NADP+ <=> L-Aspartate 4-semialdehyde + NADPH + H+ (R01775, EC 1.1.1.3). Catalysed by bifunctional aspartokinase / homoserine dehydrogenase 1: thrA; bifunctional aspartokinase / homoserine dehydrogenase 2: HF650_23690.
  L-Homoserine <=> O-Succinyl-L-homoserine. Succinyl-CoA + L-Homoserine <=> CoA + O-Succinyl-L-homoserine (R01777, EC 2.3.1.46). Catalysed by homoserine O-succinyltransferase/O-acetyltransferase: metA (HF650_22910).
  Pectin <=> Pectate. Pectin + n H2O <=> n Methanol + Pectate (R02362, EC 3.1.1.11). Catalysed by pectinesterase: HF650_07535, HF650_20395.
  Pectate <=> 4-(4-Deoxy-alpha-D-gluc-4-enuronosyl)-D-galacturonate. Pectate <=> 4-(4-Deoxy-alpha-D-gluc-4-enuronosyl)-D-galacturonate + Pectate (R02361, EC 4.2.2.2, 4.2.2.9). Catalysed by pectate lyase: HF650_06585; pectate disaccharide-lyase: HF650_24205.
  4-(4-Deoxy-alpha-D-gluc-4-enuronosyl)-D-galacturonate <=> 5-Dehydro-4-deoxy-D-glucuronate. 4-(4-Deoxy-alpha-D-gluc-4-enuronosyl)-D-galacturonate <=> 2 5-Dehydro-4-deoxy-D-glucuronate (R04382, EC 4.2.2.6). Catalysed by oligogalacturonide lyase: HF650_19610.
  L-Rhamnose <=> L-Rhamnulose (R02437, EC 5.3.1.14). Catalysed by L-rhamnose isomerase: HF650_23870.
  L-Rhamnulose <=> L-Rhamnulose 1-phosphate. ATP + L-Rhamnulose <=> ADP + L-Rhamnulose 1-phosphate (R03014, EC 2.7.1.5). Catalysed by rhamnulokinase: rhaB (HF650_23865).
  L-Rhamnulose 1-phosphate <=> (S)-Lactaldehyde + Glycerone phosphate. L-Rhamnulose 1-phosphate <=> Glycerone phosphate + (S)-Lactaldehyde (R02263, EC 4.1.2.19). Catalysed by rhamnulose-1-phosphate aldolase: rhaD (HF650_23875).
  (S)-Lactaldehyde <=> (S)-Lactate. (S)-Lactaldehyde + NAD+ + H2O <=> (S)-Lactate + NADH + H+ (R01446, EC 1.2.1.22). Catalysed by lactaldehyde dehydrogenase / glycolaldehyde dehydrogenase: aldA.
  (S)-Lactate <=> Pyruvate. (S)-Lactate + NAD+ <=> Pyruvate + NADH + H+ (R00703, EC 1.1.1.27). Catalysed by L-lactate dehydrogenase: HF650_11100.
  D-Mannonate <=> D-Fructuronate. D-Mannonate + NAD+ <=> D-Fructuronate + NADH + H+ (R02454, EC 1.1.1.57). Catalysed by fructuronate reductase: HF650_10960.
  epsilon-Caprolactone <=> 6-Hydroxyhexanoic acid. epsilon-Caprolactone + H2O <=> 6-Hydroxyhexanoic acid (R03751, EC 3.1.1.17). Catalysed by gluconolactonase: HF650_00560.
  N-Succinyl-LL-2,6-diaminoheptanedioate <=> LL-2,6-Diaminoheptanedioate. N-Succinyl-LL-2,6-diaminoheptanedioate + H2O <=> Succinate + LL-2,6-Diaminoheptanedioate (R02734, EC 3.5.1.18). Catalysed by succinyl-diaminopimelate desuccinylase: dapE (HF650_17240).
  LL-2,6-Diaminoheptanedioate <=> meso-2,6-Diaminoheptanedioate (R02735, EC 5.1.1.7). Catalysed by diaminopimelate epimerase: dapF (HF650_23345).
  meso-2,6-Diaminoheptanedioate <=> L-Lysine. meso-2,6-Diaminoheptanedioate <=> L-Lysine + CO2 (R00451, EC 4.1.1.20). Catalysed by diaminopimelate decarboxylase: lysA (HF650_19555).
  Oxamate + Carbamoyl phosphate <=> Oxalureate. Carbamoyl phosphate + Oxamate <=> Orthophosphate + Oxalureate (R02937, EC 2.1.3.5). Catalysed by oxamate carbamoyltransferase: HF650_05005.
  D-Fructose <=> D-Fructose 1-phosphate. Protein N(pi)-phospho-L-histidine + D-Fructose <=> Protein histidine + D-Fructose 1-phosphate (R03232, EC 2.7.1.202). Catalysed by fructose PTS system EIIBC or EIIC component: fruA (HF650_15830).
  Geraniol <=> Geranial. Geraniol + NADP+ <=> Geranial + NADPH + H+ (R03581, EC 1.1.1.183). Catalysed by alcohol/geraniol dehydrogenase (NADP+): HF650_03135.
  7-Methyl-3-oxo-6-octenoyl-CoA <=> 5-Methylhex-4-enoyl-CoA + Acetyl-CoA. 7-Methyl-3-oxo-6-octenoyl-CoA + CoA <=> 5-Methylhex-4-enoyl-CoA + Acetyl-CoA (R08091, EC 2.3.1.16). Catalysed by acetyl-CoA acyltransferase: fadI, fadA.
  (2E)-5-Methylhexa-2,4-dienoyl-CoA <=> 3-Hydroxy-5-methylhex-4-enoyl-CoA. (2E)-5-Methylhexa-2,4-dienoyl-CoA + H2O <=> 3-Hydroxy-5-methylhex-4-enoyl-CoA (R08093, EC 4.2.1.17). Catalysed by 3-hydroxyacyl-CoA dehydrogenase / enoyl-CoA hydratase / 3-hydroxybutyryl-CoA epimerase: fadJ; 3-hydroxyacyl-CoA dehydrogenase / enoyl-CoA hydratase / 3-hydroxybutyryl-CoA epimerase / enoyl-CoA isomerase: fadB.
  3-Hydroxy-5-methylhex-4-enoyl-CoA <=> 5-Methyl-3-oxo-4-hexenoyl-CoA. 3-Hydroxy-5-methylhex-4-enoyl-CoA + NAD+ <=> 5-Methyl-3-oxo-4-hexenoyl-CoA + NADH + H+ (R08094, EC 1.1.1.35). Catalysed by 3-hydroxyacyl-CoA dehydrogenase / enoyl-CoA hydratase / 3-hydroxybutyryl-CoA epimerase: fadJ; 3-hydroxyacyl-CoA dehydrogenase / enoyl-CoA hydratase / 3-hydroxybutyryl-CoA epimerase / enoyl-CoA isomerase: fadB.
  5-Methyl-3-oxo-4-hexenoyl-CoA <=> 3-Methylcrotonyl-CoA. 5-Methyl-3-oxo-4-hexenoyl-CoA + CoA <=> 3-Methylcrotonyl-CoA + Acetyl-CoA (R08095, EC 2.3.1.16). Catalysed by acetyl-CoA acyltransferase: fadI, fadA.
  O-Phospho-L-serine <=> 3-Phosphonooxypyruvate. O-Phospho-L-serine + 2-Oxoglutarate <=> 3-Phosphonooxypyruvate + L-Glutamate (R04173, EC 2.6.1.52). Catalysed by phosphoserine aminotransferase: serC (HF650_08530).
  2,3,4,5-Tetrahydrodipicolinate <=> (2S,4S)-4-Hydroxy-2,3,4,5-tetrahydrodipicolinate. 2,3,4,5-Tetrahydrodipicolinate + NAD+ + H2O <=> (2S,4S)-4-Hydroxy-2,3,4,5-tetrahydrodipicolinate + NADH + H+ (R04198, EC 1.17.1.8). Catalysed by 4-hydroxy-tetrahydrodipicolinate reductase: dapB (HF650_04000).
  2,3,4,5-Tetrahydrodipicolinate <=> (2S,4S)-4-Hydroxy-2,3,4,5-tetrahydrodipicolinate. 2,3,4,5-Tetrahydrodipicolinate + NADP+ + H2O <=> (2S,4S)-4-Hydroxy-2,3,4,5-tetrahydrodipicolinate + NADPH + H+ (R04199, EC 1.17.1.8). Catalysed by 4-hydroxy-tetrahydrodipicolinate reductase: dapB.
  Protoanemonin <=> cis-Acetylacrylate. Protoanemonin + H2O <=> cis-Acetylacrylate (R05510, EC 3.1.1.45). Catalysed by carboxymethylenebutenolidase: HF650_23230.
  2,3,4,5-Tetrahydrodipicolinate <=> N-Succinyl-2-L-amino-6-oxoheptanedioate. Succinyl-CoA + 2,3,4,5-Tetrahydrodipicolinate + H2O <=> CoA + N-Succinyl-2-L-amino-6-oxoheptanedioate (R04365, EC 2.3.1.117). Catalysed by 2,3,4,5-tetrahydropyridine-2,6-dicarboxylate N-succinyltransferase: dapD (HF650_04570).
  N-Succinyl-LL-2,6-diaminoheptanedioate <=> N-Succinyl-2-L-amino-6-oxoheptanedioate. N-Succinyl-LL-2,6-diaminoheptanedioate + 2-Oxoglutarate <=> N-Succinyl-2-L-amino-6-oxoheptanedioate + L-Glutamate (R04475, EC 2.6.1.17). Catalysed by acetylornithine/N-succinyldiaminopimelate aminotransferase: HF650_21925.
  cis-4-Carboxymethylenebut-2-en-4-olide <=> 2-Maleylacetate. cis-4-Carboxymethylenebut-2-en-4-olide + H2O <=> 2-Maleylacetate (R03893, EC 3.1.1.45). Catalysed by carboxymethylenebutenolidase: HF650_23230.
  trans-3-Chloro-2-propene-1-ol <=> trans-3-Chloroallyl aldehyde. trans-3-Chloro-2-propene-1-ol + NAD+ <=> trans-3-Chloroallyl aldehyde + NADH + H+ (R05233, EC 1.1.1.1). Catalysed by alcohol dehydrogenase: HF650_07950, fucO; S-(hydroxymethyl)glutathione dehydrogenase / alcohol dehydrogenase: HF650_11885; acetaldehyde dehydrogenase / alcohol dehydrogenase: adhE; alcohol dehydrogenase, propanol-preferring: adhP.
  cis-3-Chloro-2-propene-1-ol <=> cis-3-Chloroallyl aldehyde. cis-3-Chloro-2-propene-1-ol + NAD+ <=> cis-3-Chloroallyl aldehyde + NADH + H+ (R05234, EC 1.1.1.1). Catalysed by alcohol dehydrogenase: HF650_07950, fucO; S-(hydroxymethyl)glutathione dehydrogenase / alcohol dehydrogenase: HF650_11885; acetaldehyde dehydrogenase / alcohol dehydrogenase: adhE; alcohol dehydrogenase, propanol-preferring: adhP.
  Benzoylacetyl-CoA <=> Benzoyl-CoA. Benzoylacetyl-CoA + CoA <=> Benzoyl-CoA + Acetyl-CoA (R05506, EC 2.3.1.16). Catalysed by acetyl-CoA acyltransferase: fadI, fadA.
  cis-2-Chloro-4-carboxymethylenebut-2-en-1,4-olide <=> 2-Chloromaleylacetate. cis-2-Chloro-4-carboxymethylenebut-2-en-1,4-olide + H2O <=> 2-Chloromaleylacetate (R05511, EC 3.1.1.45). Catalysed by carboxymethylenebutenolidase: HF650_23230.
  trans-4-Carboxymethylenebut-2-en-4-olide <=> 2-Maleylacetate. trans-4-Carboxymethylenebut-2-en-4-olide + H2O <=> 2-Maleylacetate (R06838, EC 3.1.1.45). Catalysed by carboxymethylenebutenolidase: HF650_23230.
  D-Mannonate <=> 2-Dehydro-3-deoxy-D-gluconate. D-Mannonate <=> 2-Dehydro-3-deoxy-D-gluconate + H2O (R05606, EC 4.2.1.8). Catalysed by mannonate dehydratase: uxuA (HF650_15855), uxuA (HF650_19700); mannonate dehydratase: HF650_05910.
  2,5-Dichloro-carboxymethylenebut-2-en-4-olide <=> 2,5-Dichloro-4-oxohex-2-enedioate. 2,5-Dichloro-carboxymethylenebut-2-en-4-olide + H2O <=> 2,5-Dichloro-4-oxohex-2-enedioate (R06835, EC 3.1.1.45). Catalysed by carboxymethylenebutenolidase: HF650_23230.
  1-Hydroxymethylnaphthalene <=> 1-Naphthaldehyde. 1-Hydroxymethylnaphthalene + NAD+ <=> 1-Naphthaldehyde + NADH + H+ (R06917, EC 1.1.1.1). Catalysed by alcohol dehydrogenase: HF650_07950, fucO; S-(hydroxymethyl)glutathione dehydrogenase / alcohol dehydrogenase: HF650_11885; acetaldehyde dehydrogenase / alcohol dehydrogenase: adhE; alcohol dehydrogenase, propanol-preferring: adhP.
  (2-Naphthyl)methanol <=> 2-Naphthaldehyde. (2-Naphthyl)methanol + NAD+ <=> 2-Naphthaldehyde + NADH + H+ (R06927, EC 1.1.1.1). Catalysed by alcohol dehydrogenase: HF650_07950, fucO; S-(hydroxymethyl)glutathione dehydrogenase / alcohol dehydrogenase: HF650_11885; acetaldehyde dehydrogenase / alcohol dehydrogenase: adhE; alcohol dehydrogenase, propanol-preferring: adhP.
  Trinitrotoluene <=> 4-Hydroxylamino-2,6-dinitrotoluene. Trinitrotoluene + 2 NADPH + 2 H+ <=> 4-Hydroxylamino-2,6-dinitrotoluene + 2 NADP+ + H2O (R08014, EC 1.-.-.-). Catalysed by nitroreductase: nfsA (HF650_08275); nitroreductase / dihydropteridine reductase: nfsB (HF650_00250); N-ethylmaleimide reductase: HF650_10535.
  Trinitrotoluene <=> 4-Hydroxylamino-2,6-dinitrotoluene. Trinitrotoluene + 2 NADH + 2 H+ <=> 4-Hydroxylamino-2,6-dinitrotoluene + 2 NAD+ + H2O (R08017, EC 1.-.-.-). Catalysed by nitroreductase: nfsA; nitroreductase / dihydropteridine reductase: nfsB; N-ethylmaleimide reductase: HF650_10535.
  Trinitrotoluene <=> 2-Hydroxylamino-4,6-dinitrotoluene. Trinitrotoluene + 2 NADH + 2 H+ <=> 2-Hydroxylamino-4,6-dinitrotoluene + 2 NAD+ + H2O (R08042, EC 1.-.-.-). Catalysed by nitroreductase: nfsA; nitroreductase / dihydropteridine reductase: nfsB; N-ethylmaleimide reductase: HF650_10535.
  Nerol <=> cis-Citral. Nerol + NADP+ <=> cis-Citral + NADPH + H+ (R08083, EC 1.1.1.183). Catalysed by alcohol/geraniol dehydrogenase (NADP+): HF650_03135.
  5-Fluoromuconolactone <=> 2-Maleylacetate. 5-Fluoromuconolactone + H2O <=> 2-Maleylacetate + Hydrofluoric acid (R08120, EC 3.1.1.45). Catalysed by carboxymethylenebutenolidase: HF650_23230.
  4-Fluoromuconolactone <=> 2-Maleylacetate. 4-Fluoromuconolactone + H2O <=> 2-Maleylacetate + Hydrofluoric acid (R08121, EC 3.1.1.45). Catalysed by carboxymethylenebutenolidase: HF650_23230.
  2,3,5-Trichlorodienelactone <=> 2,3,5-Trichloromaleylacetate. 2,3,5-Trichlorodienelactone + H2O <=> 2,3,5-Trichloromaleylacetate (R09136, EC 3.1.1.45). Catalysed by carboxymethylenebutenolidase: HF650_23230.
  3-Chloro-2-methyldienelactone <=> 3-Chloro-2-methylmaleylacetate. 3-Chloro-2-methyldienelactone + H2O <=> 3-Chloro-2-methylmaleylacetate (R09220, EC 3.1.1.45). Catalysed by carboxymethylenebutenolidase: HF650_23230.
  2-Chloro-5-methyl-cis-dienelactone <=> 2-Chloro-5-methylmaleylacetate. 2-Chloro-5-methyl-cis-dienelactone + H2O <=> 2-Chloro-5-methylmaleylacetate (R09222, EC 3.1.1.45). Catalysed by carboxymethylenebutenolidase: HF650_23230.
  Methanesulfonic acid <=> Sulfite. Methanesulfonic acid + Reduced FMN + Oxygen <=> FMN + Sulfite + H2O + Formaldehyde (R10206, EC 1.14.14.34, 1.14.14.5). Catalysed by FMN reductase: ssuE (HF650_08680); alkanesulfonate monooxygenase: ssuD (HF650_08670).
  Oxamate <=> Ammonia + Oxalate. Oxamate + H2O <=> Oxalate + Ammonia (R11617, EC 3.5.1.126). Catalysed by oxamate amidohydrolase: HF650_05015.
  3,24-Dioxocholest-4-en-26-oyl-CoA <=> 3-Oxochol-4-en-24-oyl-CoA. 3,24-Dioxocholest-4-en-26-oyl-CoA + CoA <=> 3-Oxochol-4-en-24-oyl-CoA + Propanoyl-CoA (R13467, EC 2.3.1.16). Catalysed by acetyl-CoA acyltransferase: fadI, fadA.
  3,22-Dioxochol-4-en-24-oyl-CoA <=> 3-Oxopregnene-20-carboxyl-CoA. 3,22-Dioxochol-4-en-24-oyl-CoA + CoA <=> 3-Oxopregnene-20-carboxyl-CoA + Acetyl-CoA (R13471, EC 2.3.1.16). Catalysed by acetyl-CoA acyltransferase: fadI, fadA.
  3-[(3aS,4S,5R,7aS)-5-Hydroxy-7a-methyl-1-oxooctahydro-1H-inden-4-yl]-3-oxopropanoyl-CoA <=> (3aS,4S,5R,7aS)-5-Hydroxy-7a-methyl-1-oxooctahydro-1H-indene-4-carboxyl-CoA + Acetyl-CoA. 3-[(3aS,4S,5R,7aS)-5-Hydroxy-7a-methyl-1-oxooctahydro-1H-inden-4-yl]-3-oxopropanoyl-CoA + CoA <=> (3aS,4S,5R,7aS)-5-Hydroxy-7a-methyl-1-oxooctahydro-1H-indene-4-carboxyl-CoA + Acetyl-CoA (R13479, EC 2.3.1.16). Catalysed by acetyl-CoA acyltransferase: fadI, fadA.
  9-Carboxy-6-methyl-3,7-dioxononanoyl-CoA <=> 7-Carboxy-4-methyl-5-oxoheptanoyl-CoA. 9-Carboxy-6-methyl-3,7-dioxononanoyl-CoA + CoA <=> 7-Carboxy-4-methyl-5-oxoheptanoyl-CoA + Acetyl-CoA (R13483, EC 2.3.1.16). Catalysed by acetyl-CoA acyltransferase: fadI, fadA.

Other genes on the map
  kduI (HF650_19605): 5-dehydro-4-deoxy-D-glucuronate isomerase [K01815; EC 5.3.1.17]
  fdx (HF650_17640): ISC system 2Fe-2S type ferredoxin [K04755]
  HF650_19570: cupin domain-containing protein [K26933; EC 4.2.99.25]

Modules complete in this genome
  Pentose phosphate pathway (Pentose phosphate cycle) (M00004)
  Pentose phosphate pathway, oxidative phase, glucose-6P => ribulose-5P (M00006)
  Pentose phosphate pathway, non-oxidative phase, fructose-6P => ribose-5P (M00007)
  Entner-Doudoroff pathway, glucose-6P => glyceraldehyde-3P + pyruvate (M00008)
  Assimilatory sulfate reduction, sulfate => H2S (M00176)
  Assimilatory nitrate reduction, nitrate => ammonia (M00531)
  Dissimilatory nitrate reduction, nitrate => ammonia (M00530)
  Galacturonate degradation, bacteria, galacturonate => pyruvate + glyceraldehyde-3P (M00631)
  Phosphate acetyltransferase-acetate kinase pathway, acetyl-CoA => acetate (M00579)
  CAM (Crassulacean acid metabolism), dark (M00168)

Related pathways
  Glycolysis / Gluconeogenesis; Citrate cycle (TCA cycle); Pentose phosphate pathway; Fructose and mannose metabolism; Ascorbate and aldarate metabolism; Purine metabolism; Glycine, serine and threonine metabolism; Lysine biosynthesis; Lysine degradation; Tyrosine metabolism; Phenylalanine metabolism; Chlorocyclohexane and chlorobenzene degradation; Benzoate degradation; Fluorobenzoate degradation; Inositol phosphate metabolism; Pyruvate metabolism; Toluene degradation; Chloroalkane and chloroalkene degradation; Naphthalene degradation; Aminobenzoate degradation; Glyoxylate and dicarboxylate metabolism; Nitrotoluene degradation; Methane metabolism; Carbon fixation by Calvin cycle; Other carbon fixation pathways; Vitamin B6 metabolism; Nicotinate and nicotinamide metabolism; Pinene, camphor and geraniol degradation; Nitrogen metabolism; Sulfur metabolism; Caprolactam degradation
